One subsystem of Shewanella_halifaxensis_HAW-EB4_SEED_model (yw595/SEED), a genome-scale metabolic model of Shewanella halifaxensis: 7 reactions and 7 genes.

- H2O + ADPribose -> AMP + ribose-5-phosphate in the cytosol. ADPribose ribophosphohydrolase (EC 3.6.1.13), encoded by peg.3621.
- O2 + L-Aspartate -> H2O2 + H+ + Iminoaspartate in the cytosol. L-aspartate oxidase (EC 1.4.3.16), encoded by peg.1069.
- Glycerone-phosphate + Iminoaspartate -> 2 H2O + Phosphate + H+ + Quinolinate in the cytosol. quinolinate synthase (EC 2.5.1.72), encoded by peg.2214.
- 2 H+ + PRPP + Quinolinate -> CO2 + PPi + Nicotinate ribonucleotide in the cytosol. Nicotinate-nucleotide:pyrophosphate phosphoribosyltransferase (EC 2.4.2.19), encoded by peg.471.
- ATP + Nicotinate ribonucleotide <-> PPi + Deamido-NAD in the cytosol. ATP:nicotinamide-nucleotide adenylyltransferase (EC 2.7.7.18), encoded by peg.3202.
- ATP + NH3 + Deamido-NAD -> NAD + PPi + AMP in the cytosol. Deamino-NAD+:ammonia ligase (AMP-forming) (EC 6.3.1.5, 6.3.5.1), encoded by peg.2498.
- ATP + NAD <-> NADP + ADP in the cytosol. ATP:NAD+ 2'-phosphotransferase (EC 2.7.1.23), encoded by peg.3054.

Subsystem: NAD and NADP cofactor biosynthesis global